One subsystem of Path2Models BMID000000140299, a genome-scale metabolic model of Legionella pneumophila (strain Corby): 7 reactions and 1 gene.
The model assigns no subsystems; reactions are grouped by the KEGG pathway of their KEGG reaction, so a group may be only a fragment of its pathway. Arrows are two-way because the pipeline did not curate directions.

reaction | equation | compartment | EC | gene rule | PMID
L-Valine:pyruvate aminotransferase | 3-methyl-2-oxobutanoate + L-alanine zwitterion <-> L-valine zwitterion + pyruvate | intracellular | 2.6.1.66 | LPC_1745 | -
L-Valine:NAD+ oxidoreductase(deaminating) | H(+) + NADH(2-) + NH4(+) + 3-methyl-2-oxobutanoate <-> L-valine zwitterion + H2O + NAD(+) | intracellular | 1.4.1.23, 1.4.1.9 | LPC_1745 | -
L-leucine:NAD+ oxidoreductase (deaminating) | H(+) + NADH(2-) + NH4(+) + 4-methyl-2-oxopentanoate <-> L-leucine zwitterion + H2O + NAD(+) | intracellular | 1.4.1.9 | LPC_1745 | -
L-Leucine:2-oxoglutarate aminotransferase | 4-methyl-2-oxopentanoate + L-glutamate <-> L-leucine zwitterion + 2-oxoglutarate | intracellular | 2.6.1.42, 2.6.1.6, 2.6.1.67 | LPC_1745 | -
L-Valine:2-oxoglutarate aminotransferase | 3-methyl-2-oxobutanoate + L-glutamate <-> L-valine zwitterion + 2-oxoglutarate | intracellular | 2.6.1.42, 2.6.1.6 | LPC_1745 | -
L-Isoleucine:2-oxoglutarate aminotransferase | 2-oxoglutarate + L-isoleucine zwitterion <-> (S)-3-methyl-2-oxovalerate + L-glutamate | intracellular | 2.6.1.42, 2.6.1.67 | LPC_1745 | -
L-Isoleucine:NAD+ oxidoreductase(deaminating) | H2O + L-isoleucine zwitterion + NAD(+) <-> H(+) + NADH(2-) + NH4(+) + (S)-3-methyl-2-oxovalerate | intracellular | 1.4.1.9 | LPC_1745 | -

Subsystem: Valine, leucine and isoleucine biosynthesis